1717.498 (emmamglass/PATHGENN): Glycine, serine and threonine metabolism
Organism: Corynebacterium diphtheriae
20 reactions and 26 genes.
The model file names no subsystems; reactions are grouped by the subsystem or pathway that their identifiers have in BiGG, VMH, KEGG or MetaCyc, so a group may be only a fragment of its pathway.
The model names genes by KEGG entries, such as cdd:CDCE8392_0720. These are probably homologs, not this organism's own genes.

1. 3Php Transaminase, EC 2.6.1.52
   phosphoserine + 2-Oxoglutarate ⇌ 3-Phosphonooxypyruvate + L-Glutamate  (cytosol)
   Genes: cdd:CDCE8392_0720

2. Phosphoglycerate Dehydrogenase, EC 1.1.1.95
   NAD + 3-Phosphoglycerate ⇌ NADH + H+ + 3-Phosphonooxypyruvate  (cytosol)
   Genes: cdi:DIP1104

3. R09800, EC 3.5.4.44
   Ectoine + H2O ⇌ (2S)-2-acetamido-4-aminobutanoate  (cytosol)
   Genes: pmar:B0X71_04260

4. S-Aminomethyldihydrolipoylprotein:(6S)-Tetrahydrofolate Aminomethyltransferase (Ammonia-Forming), EC 2.1.2.10
   S-Aminomethyldihydrolipoylprotein + Tetrahydrofolate ⇌ NH3 + 5-10-Methylenetetrahydrofolate + Dihydrolipolprotein  (cytosol)
   Genes: age:AA314_08926

5. 5,10-Methylenetetrahydrofolate:glycine hydroxymethyltransferase, EC 2.1.2.1
   L-Serine + Tetrahydrofolate ⇌ H2O + Glycine + 5-10-Methylenetetrahydrofolate  (cytosol)
   Genes: cdp:CD241_0838

6. dihydrolipoylprotein:NAD+ oxidoreductase, EC 1.8.1.4
   NAD + Dihydrolipolprotein ⇌ NADH + H+ + Lipoylprotein  (cytosol)
   Genes: ehr:EHR_12850 or tpe:Tpen_1824 or cthm:CFE_2278 or cdi:DIP0368

7. Creatine amidinohydrolase, EC 3.5.3.3
   Creatine + H2O → Urea + Sarcosine  (cytosol)
   Genes: mamo:A6B35_32655 or cfn:CFAL_02435

8. Betaine-Aldehyde Dehydrogenase, EC 1.2.1.8
   Betaine aldehyde + H2O + NAD ⇌ BET + NADH + 2 H+  (cytosol)
   Genes: cdr:CDHC03_2086

9. P-Cumic Alcohol:Nadp+ Oxidoreductase, EC 1.2.1.8
   H2O + NADP + Betaine aldehyde ⇌ NADPH + 2 H+ + BET  (cytosol)
   Genes: cdr:CDHC03_2086

10. Homoserine Dehydrogenase, EC 1.1.1.3
   L-Homoserine + NAD ⇌ NADH + H+ + L-Aspartate4-semialdehyde  (cytosol)
   Genes: cdp:CD241_0945

11. Aspartate-Semialdehyde Dehydrogenase, EC 1.2.1.11
   4-Phospho-L-aspartate + NADPH + H+ ⇌ L-Aspartate4-semialdehyde + NADP + Phosphate  (cytosol)
   Genes: kci:CKCE_0405 or cdw:CDPW8_0293

12. Homoserine Dehydrogenase, EC 1.1.1.3
   NADP + L-Homoserine ⇌ NADPH + H+ + L-Aspartate4-semialdehyde  (cytosol)
   Genes: cdp:CD241_0945

13. L-O-Phosphoserine phosphohydrolase, EC 3.1.3.3
   H2O + phosphoserine → Phosphate + L-Serine  (cytosol)
   Genes: cdr:CDHC03_1749

14. Tryptophan Synthase, EC 4.2.1.20
   L-Serine + Indoleglycerol phosphate ⇌ H2O + L-Tryptophan + Glyceraldehyde3-phosphate  (cytosol)
   Genes: cdi:DIP2361 or cdh:CDB402_2209 or cdi:DIP2360

15. L-Serine Ammonia-Lyase, EC 4.2.1.13, 4.3.1.17, 4.3.1.19
   L-Serine → NH3 + Pyruvate  (cytosol)
   Genes: cdi:DIP0490 or cdr:CDHC03_1261 or cdw:CDPW8_1568

16. Aspartate Kinase, EC 2.7.2.4
   ATP + L-Aspartate ⇌ ADP + 4-Phospho-L-aspartate  (cytosol)
   Genes: cdp:CD241_0230

17. ATP:L-homoserine O-phosphotransferase, EC 2.7.1.39
   ATP + L-Homoserine → ADP + H+ + O-Phospho-L-homoserine  (cytosol)
   Genes: cdp:CD241_0946

18. O-Phospho-L-homoserine phospho-lyase (adding water), EC 4.2.3.1, 4.2.99.2
   O-Phospho-L-homoserine + H2O → L-Threonine + Phosphate  (cytosol)
   Genes: cdd:CDCE8392_1559

19. L-serine dehydratase, EC 4.3.1.19
   L-Threonine → NH3 + 2-Oxobutyrate  (cytosol)
   Genes: cdw:CDPW8_1568

20. D-Glycerate Dehydrogenase, EC 1.1.1.26, 1.1.1.29, 1.1.1.81
   NAD + Glycerate ⇌ Hydroxypyruvate + NADH + H+  (cytosol)
   Genes: kro:BVG79_p1000110

Genes: ehr:EHR_12850, tpe:Tpen_1824, cthm:CFE_2278, cdi:DIP0368, cdi:DIP2361, cdh:CDB402_2209, cdi:DIP2360, cdd:CDCE8392_0720, cdp:CD241_0838, pmar:B0X71_04260, cdi:DIP0490, cdr:CDHC03_1261, cdw:CDPW8_1568, age:AA314_08926, mamo:A6B35_32655, cfn:CFAL_02435, cdr:CDHC03_2086, cdd:CDCE8392_1559, cdi:DIP1104, kci:CKCE_0405, cdw:CDPW8_0293, cdp:CD241_0945, cdr:CDHC03_1749, cdp:CD241_0230, cdp:CD241_0946, kro:BVG79_p1000110